Mycolic acid biosynthesis - Pseudomonas fluorescens A506
KEGG pathway pfc00074
Organism: Pseudomonas fluorescens A506 (Prokaryotes > Bacteria > other Gammaproteobacteria > Pseudomonas)
The steps and any description are KEGG's general ones. This genome's genes are matched to them by orthology.
Class: Metabolism > Lipid metabolism

[Reactions]
  Malonyl-CoA + Acyl-carrier protein => Malonyl-[acyl-carrier protein]. Malonyl-CoA + Acyl-carrier protein <=> CoA + Malonyl-[acyl-carrier protein] (R01626, EC 2.3.1.39). Catalysed by [acyl-carrier-protein] S-malonyltransferase: fabD (PflA506_4013).
  Apo-[acyl-carrier protein] => Acyl-carrier protein. CoA + Apo-[acyl-carrier protein] <=> Adenosine 3',5'-bisphosphate + Acyl-carrier protein (R01625, EC 2.7.8.7). Catalysed by enterobactin synthetase component D / holo-[acyl-carrier protein] synthase: pcpS (PflA506_4029).

[Other genes on the map]
  /: holo-[acyl-carrier protein] synthase [EC:6.3.2.14 2.7.8.7]
  PflA506_0427: acyl carrier protein, putative [K02078]
  PflA506_0428: acyl carrier protein, putative [K02078]
  acpP (PflA506_4011): acyl carrier protein [K02078]
